SRR9220135.asm1 (Gibbons-Lab/2021_microbiome_course_data): Exchange and demand reactions
Organism: an organism or community that the file does not name
442 reactions.

Boundary reactions, cytosol, leaves the system: 2-Octaprenyl-6-hydroxyphenol; P-Cresol; Aminoacetaldehyde; Heme O C49H56FeN4O5; Lipoate (protein bound); Siroheme; 4-Hydroxy-benzyl alcohol.
Boundary reactions, extracellular space, both ways: (R)-Propane-1,2-diol; (S)-Propane-1,2-diol; 1,4-alpha-D-glucan; 1,5-Diaminopentane; 2',3'-Cyclic AMP; 2',3'-Cyclic CMP; 2',3'-Cyclic GMP; 2',3'-Cyclic UMP; 2,3-diaminopropionate; 2,5-diketo-D-gluconate; Meso-2,6-Diaminoheptanedioate; 2-Aminoethylphosphonate; 2-Dehydro-3-deoxy-D-gluconate; 2 Hydroxymethyl phenol; N 2 methyl 3 5 dinitrophenyl 4 methyl 3 5 dinitroaniline; D-Glycerate 2-phosphate; 3,4-Dihydroxyphenylacetaldehyde; N N bis 3 5 dinitrotolyl amine; 3 AMP; 3 CMP; Guanosine 3 phosphate; 3 Hydroxy 4 acetylthiobutanoic acid; 3-hydroxycinnamic acid; 3 Hydroxyphenylacetic acid C8H8O3; 3-(3-hydroxy-phenyl)propionate; 3-Methylbutanoic acid; 3-Oxoadipate; 3-Phospho-D-glycerate; 3 UMP; 4-Aminobutanoate; 4-aminobenzoyl-glutamate; 4-Amino-5-hydroxymethyl-2-methylpyrimidine; 4 Hydroxyphenylacetic acid C8H8O3; 4-Hydroxyphenylacetaldehyde; 4-Hydroxyphenylacetate; 4-Hydroxy-L-threonine; 5-Dehydro-D-gluconate; 5'-deoxyribose; 5-Methylthio-5-deoxy-D-ribulose 1-phosphate; 5-Methylthio-D-ribose; 6 Aminopenicillanic acid; 6 acetylthiohexanoic acid; L-alanine-D-glutamate-meso-2,6-diaminoheptanedioate-D-alanine; L-alanine-D-glutamate-meso-2,6-diaminoheptanedioate; L-alanine-D-glutamate; L-alanine-L-glutamate; Acetate; Acetoacetate; Acetaldehyde; N-Acetyl-D-galactosamine 1-phosphate; N-Acetyl-D-galactosamine; N-Acetyl-D-glucosamine 1-phosphate; N-Acetyl-D-glucosamine; N-Acetyl-D-mannosamine; N-Acetylmuramate; N-Acetylneuraminate; Cis-Aconitate; O-Acetyl-L-serine; R Acetoin; Adenine; Adenosine; Agmatine; Aminoimidazole-riboside; 2-Oxoglutarate; Beta-Alanine; Ala L asp L; Ala L glu L; Ala-L-Thr-L; D-Alanine; L-Alanine; Ala-Gln; Ala-His; Ala-Leu; D-Alanyl-D-alanine; L-alanylglycine; L alaninylhistidine; L alaninylleucine; L alaninylthreonine; L alaninyltryptophan; D-Allose; Allantoin; AMP; N-Acetyl-D-glucosamine(anhydrous)N-Acetylmuramic acid; D Arabinose; L-Arabinose; Arbutin; L-Arginine; L-Ascorbate; L-Asparagine; Arsenite; Arsenate; L-Aspartate; Butyrate (n-C4:0); Butanesulfonate; Butanesulfonate; Benzoate; Calcium; L-Carnosine; Cellobiose; Cys Gly; Choline; Choline sulfate; N,N'-diacetylchitobiose; Citrate; Chloride; CMP; CO2; Carbon monoxide; Co2+; Coprogen; Coprogen unloaded (no Fe(III)); Creatine cytosol; L-Carnitine; Cytosine; Crotonobetaine; Copper; Cu+; Hydrogen cyanide; Cyanate; D-Cysteine; L-Cysteine; Cytidine; Diacetylchitobiose; Deoxyadenosine; DAMP; Decanoate (n-C10:0); DCMP; Deoxycytidine; Dodecanoate (n-C12:0); DGMP; Deoxyguanosine; Dihydroxyacetone; DIMP C10H12N4O7P; Deoxyinosine; Dimethyl sulfide; Dimethyl sulfoxide; Dopamine; Deoxyribose; DTMP; DUMP; Deoxyuridine; 1-deoxy-D-xylulose; Enterochelin; Ethanolamine; Ethanesulfonate; Ethanesulfonate; Ethanol; D-Fructose 6-phosphate; Flavin adenine dinucleotide oxidized; Formaldehyde.
Boundary reactions, extracellular space, both ways: Fe2+; Iron (Fe3+); Fe(III)dicitrate; 2-3-dihydroxybenzoylserine trimer-Fe-III; Ferric 2,3-dihydroxybenzoylserine; Fe(III)hydroxamate; Fe(III)hydoxamate, unloaded; Ferrypyoverdine P putida KT2440 specific; Fe-enterobactin; Generic ferrioxamine-Fe-III; Ferroxamine minus Fe(3); FMN C17H19N4O9P; Folate; Formate; Formamide; D-Fructose; D-Fructuronate; L-Fucose; Fumarate; D-Glucose 1-phosphate; Sn-Glycero-3-phosphocholine; Sn-Glycero-3-phosphoethanolamine; Glycerophosphoglycerol; Sn-Glycero-3-phospho-1-inositol; Glycerophosphoserine; D-Glucose 6-phosphate; Alpha-D-Galactose 1-phosphate; Beta D-Galactose; D-Galactose; D Galactosamine C6H13NO5; D-Galactarate; D-Galactonate; L-Galactonate; D Galactarate; Galactitol; D-Galacturonate; D-Glucosamine 6-phosphate; D-Glucosamine; GDP; D-Glucose; Alpha D-glucose; D-Gluconate; D-Glucarate; D-Glucuronate 1-phosphate; D-Glucuronate; L-Glutamine; L-Glutamate; Beta-1,3/1,4-glucan (Barley, n=4, Glc beta1->3,4 Glc); Beta-1,3/1,4-glucan (Barley, n=6, Glc beta1->3,4 Glc); Gly asn L; Gly asp L; Gly-Cys; Glycine; Gly-Gln; Gly glu L; Gly-Leu; Gly-Met; Gly-Phe; Gly pro L C7H12N2O3; Gly-Tyr; D-Glyceraldehyde; Glycine betaine; Glycerol 2-phosphate; Glycerol 3-phosphate; (R)-Glycerate; Glycerol; Glycolate; L glycinylglutamine; L glycinylglutamate; Glycylglycine; Glycine-glycine-glutamine tripeptide; L Glycinylmethionine; Glycylphenylalanine; L glycinylserine; GMP; Guanosine; Oxidized glutathione; Reduced glutathione; GTP; Guanine; Hydrogen; Hydrogen peroxide; H2O; Hydrogen sulfide; H+; Hexadecanoate (n-C16:0); Hexadecenoate (n-C16:1); Hexanesulfonate; L-Histidine; L histidinylglycine; L histidinylhistidine; L-Homoserine; Heptanoate; Hydroquinone; Hexanoate (n-C6:0); Hypoxanthine; Isobutanol; Isocitrate; L-Idonate; L-Isoleucine; IMP; Indole; Myo-Inositol; Inosine; Isethionic acid; Iron bound extracellular staphyloferrin A; Iron bound extracellular staphyloferrin B; Isethionate; Potassium; D-Lactate; L-Lactate; Lactose; L-Leucine; Leucylleucine; Lipoate; Laminaribiose; Linoleic acid (all cis C18:2) n-6; L-Lysine; Lysine-glutamine-glycine tripeptide; L-Lyxose; M-Xylene; Alpha Methyl D glucoside; D-Malate; L-Malate; Maltose; Maltoheptaose; Maltohexaose; Maltopentaose; Maltotriose; Maltotetraose; D-Mannose 6-phosphate; D-Mannose; 2(alpha-D-Mannosyl)-D-glycerate; Beta Methylglucoside; Melibiose; Methanol; Met L ala L C8H16N2O3S; D-Methionine; L-Methionine; 1-O-methyl-Beta-D-glucuronate; L methionine R oxide; L Methionine S oxide; L-methionine-R-sulfoxide; L-Methionine Sulfoxide; Magnesium; Myo-Inositol hexakisphosphate; S-Methyl-L-methionine; Manganese; D-Mannitol; Molybdate.
Boundary reactions, extracellular space, both ways: Methanesulfonate; (2R,4S)-2-methyl-2,3,3,4-tetrahydroxytetrahydrofuran; Nitrous oxide; Nicotinate; Ammonium; NMN; Nitrite; Nitrate; Nitric oxide; Nonanoate; O2; Superoxide anion; Oxaloacetate; Octadecanoate (n-C18:0); Octadecenoate (n-C18:1); Octanoate (n-C8:0); D-Ornithine; L Ornithine; Ornithine; Orotate; P-methyltoluene; Phenylacetic acid; Phenylacetaldehyde; Phenylethyl alcohol; Phenethylamine; Penicillin G C16H18N2O4S; Pentanesulfonate; Phosphoenolpyruvate; L-Phenylalanine; 10 Phenyldecanoic acid; 7 Phenylheptanoic acid; 6 Phenylhexanoic acid; Protoheme; 9 Phenylnonanoic acid; 8 Phenyloctanoic acid; 5 phenylvaleric acid; Phosphate; (R)-Pantothenate; Propionate (n-C3:0); Propanal; Phosphonate; Diphosphate; Phenylpropanoate; Phosphonate; L-Proline; L-Prolinylglycine; Proline-histidine-glutamine tripeptide; O-Phospho-L-serine; Pseudouridine; Pentanoate; Putrescine; Petroselaidic acid; Pyridoxamine; Pyridoxal; Pyridoxine; Pyoverdine P putida specific; Pyruvate; Quinate; Alpha-D-Ribose 5-phosphate; Raffinose; D-Ribose; Riboflavin C17H20N4O6; L-Rhamnose; N Ribosylnicotinamide; Sulfur; Salicylate; Salmochelin-S4; Salmochelin-S4-Fe-III; Salicin; D-Sorbitol; Selenate; D-Serine; L-Serine; Serine-glutamine-glycine tripeptide; Siroheme; Shikimate; Selenite; Sulfite; Sulfate; Spermidine; Staphyloferrin A; Staphyloferrin B; Succinate; Sucrose; Sulfoacetate; Sulfoacetate; D-Tagatose; D-tartrate; L-tartrate; Taurine; Thiocyanate; Tetrathionate; Tagatose; Thiamin; L-Threonine; L-Threonine O-3-phosphate; Thymine; Thymidine; Trimethylamine; Trimethylamine N-oxide; 2 4 6 Trinitrotoluene; Toluene; Trehalose; L-Tryptophan; Thiosulfate; Tetradecanoate (n-C14:0); Tetradecenoate (n-C14:1); Trithionate; Tyramine; L-Tyrosine; Phosphotyrosine; UDP-N-acetyl-D-glucosamine; Undecaprenyl diphosphate; Undecaprenyl phosphate; UDP-N-acetyl-D-galactosamine; UDPglucose; UDPgalactose; UDP-D-glucuronate; UMP; Uracil; Urate; Urea; Uridine; Vaccenic acid; D Valine; L-Valine; Xanthine; Xanthosine 5'-phosphate; Xanthosine; Xylotriose; D-Xylose; Xylan (4 backbone units, 1 glcur side chain); Xylobiose; L-Xylulose; Zinc.